Phosphate and sulfur in Microbacterium humi DSM 21799
Subsystem of EMBL GEMs Microbacterium humi DSM 21799, a genome-scale metabolic model of Microbacterium humi DSM 21799. It holds 7 reactions and 1 gene.
The model file names no subsystems; reactions are grouped by the subsystem or pathway that their identifiers have in BiGG, VMH, KEGG or MetaCyc, so a group may be only a fragment of its pathway.

1. FMN dependent monooxygenase  ethanesulfonate
   O2 + Ethanesulfonate + Flavin mononucleotide reduced -> Acetaldehyde + FMN + H+ + H2O + Sulfite  (cytosol)
   Genes: WP_091186871.1

2. FmnRD dependent monooxygenase  methanesulfonate
   Methanesulfonate + O2 + Flavin mononucleotide reduced -> Formaldehyde + FMN + H+ + H2O + Sulfite  (cytosol)
   Genes: WP_091186871.1

3. FMN dependent monooxygenase  butanesulfonate
   O2 + Butanesulfonate + Flavin mononucleotide reduced -> Butanal + FMN + H+ + H2O + Sulfite  (cytosol)
   Genes: WP_091186871.1

4. FMN dependent monooxygenase  hexanesulfonate
   O2 + Flavin mononucleotide reduced + Hexanesulfonate -> FMN + H+ + H2O + Sulfite + Hexanal  (cytosol)
   Genes: WP_091186871.1

5. FMN dependent monooxygenase  taurine
   O2 + Taurine + Flavin mononucleotide reduced -> FMN + H+ + H2O + Sulfite + Aminoacetaldehyde  (cytosol)
   Genes: WP_091186871.1

6. FMN dependent monooxygenase  sulfoacetate
   O2 + Flavin mononucleotide reduced + Sulfoacetate -> FMN + Glyoxylate + H+ + H2O + Sulfite  (cytosol)
   Genes: WP_091186871.1

7. FMN dependent monooxygenase  isethionate
   O2 + Flavin mononucleotide reduced + Isethionate -> FMN + Glycolaldehyde + H+ + H2O + Sulfite  (cytosol)
   Genes: WP_091186871.1